maltose degradation in an organism or community that the file does not name
Subsystem of BY (cumbof/muODE), a genome-scale metabolic model of an organism or community that the file does not name. It holds 4 reactions and 1 gene.

- Phosphate + Maltose -> D-Glucose + beta-D-Glucose 1-phosphate in the cytosol. Maltose:phosphate 1-beta-D-glucosyltransferase (EC 2.4.1.8), encoded by CM170637_1_4747.
- beta-D-Glucose 1-phosphate <-> beta-D-Glucose 6-phosphate in the cytosol. beta-D-Glucose 1-phosphate 1,6-phosphomutase (EC 5.4.2.6), no gene assigned.
- Phosphate + beta-Maltose -> beta-D-Glucose 1-phosphate + ALPHA-D-GLUCOSE in the cytosol. Maltose:phosphate 1-beta-D-glucosyltransferase (EC 2.4.1.8), encoded by CM170637_1_4747.
- Phosphate + Maltose -> beta-D-Glucose 1-phosphate + ALPHA-D-GLUCOSE in the cytosol. Maltose:phosphate 1-beta-D-glucosyltransferase (EC 2.4.1.8), encoded by CM170637_1_4747.